# Pyruvate metabolism - Thalassospira sp. A40-3
KEGG pathway thai00620
Organism: Thalassospira sp. A40-3 (Prokaryotes > Bacteria > Alphaproteobacteria > Thalassospira)
Derived from the reference map by orthology, which does not show that the pathway is active here.
Only part of this genome's gene assignments is listed here.
Class: Metabolism > Carbohydrate metabolism

Pyruvate oxidation, pyruvate => acetyl-CoA (module M00307, complete in this genome):
1. Pyruvate + Thiamin diphosphate => 2-(alpha-Hydroxyethyl)thiamine diphosphate. Pyruvate + Thiamin diphosphate <=> 2-(alpha-Hydroxyethyl)thiamine diphosphate + CO2 (R00014, EC 1.2.4.1). Catalysed by pyruvate dehydrogenase E1 component subunit alpha: pdhA (IT893_08045); pyruvate dehydrogenase E1 component subunit beta: IT893_08050; pyruvate dehydrogenase E1 component: IT893_17420.
2. 2-(alpha-Hydroxyethyl)thiamine diphosphate + Enzyme N6-(lipoyl)lysine <=> [Dihydrolipoyllysine-residue acetyltransferase] S-acetyldihydrolipoyllysine + Thiamin diphosphate (R03270, EC 1.2.4.1). Catalysed by pyruvate dehydrogenase E1 component subunit alpha: pdhA; pyruvate dehydrogenase E1 component subunit beta: IT893_08050; pyruvate dehydrogenase E1 component: IT893_17420.
3. [Dihydrolipoyllysine-residue acetyltransferase] S-acetyldihydrolipoyllysine <=> Acetyl-CoA + Enzyme N6-(dihydrolipoyl)lysine. Acetyl-CoA + Enzyme N6-(dihydrolipoyl)lysine <=> CoA + [Dihydrolipoyllysine-residue acetyltransferase] S-acetyldihydrolipoyllysine (R02569, EC 2.3.1.12). Catalysed by pyruvate dehydrogenase E2 component (dihydrolipoyllysine-residue acetyltransferase): IT893_08055.
  Alternative to steps 1-3: Pyruvate => Acetyl-CoA. Pyruvate + CoA + NAD+ <=> Acetyl-CoA + CO2 + NADH + H+ (R00209, EC 1.2.1.104). Catalysed by pyruvate dehydrogenase E1 component subunit alpha: pdhA; pyruvate dehydrogenase E1 component subunit beta: IT893_08050; pyruvate dehydrogenase E1 component: IT893_17420; dihydrolipoyl dehydrogenase: IT893_01180, lpdA (IT893_08060); pyruvate dehydrogenase E2 component (dihydrolipoyllysine-residue acetyltransferase): IT893_08055.
4. Enzyme N6-(dihydrolipoyl)lysine <=> Enzyme N6-(lipoyl)lysine. Enzyme N6-(dihydrolipoyl)lysine + NAD+ <=> Enzyme N6-(lipoyl)lysine + NADH + H+ (R07618, EC 1.8.1.4). Catalysed by dihydrolipoyl dehydrogenase: IT893_01180, lpdA.

CAM (Crassulacean acid metabolism), light (module M00169, complete in this genome):
1. (S)-Malate <=> Pyruvate + CO2. (S)-Malate + NADP+ <=> Pyruvate + CO2 + NADPH + H+ (R00216, EC 1.1.1.40). Catalysed by malate dehydrogenase (oxaloacetate-decarboxylating)(NADP+): IT893_02855, IT893_19015.
2. Pyruvate <=> Phosphoenolpyruvate. ATP + Pyruvate + Orthophosphate <=> AMP + Phosphoenolpyruvate + Diphosphate (R00206, EC 2.7.9.1). Catalysed by pyruvate, orthophosphate dikinase: IT893_14190.

Further reactions:
  Oxaloacetate <=> (S)-Malate. (S)-Malate + NAD+ <=> Oxaloacetate + NADH + H+ (R00342, EC 1.1.1.37). Catalysed by malate dehydrogenase: mdh (IT893_01205).
  Phosphoenolpyruvate => Pyruvate. ATP + Pyruvate <=> ADP + Phosphoenolpyruvate (R00200, EC 2.7.1.40). Catalysed by pyruvate kinase: pyk (IT893_10545).
  Acetyl phosphate => Acetate. Acetyl phosphate + H2O <=> Acetate + Orthophosphate (R00317, EC 3.6.1.7). Catalysed by acylphosphatase: IT893_12045.
  Acetate <=> Acetyl adenylate. ATP + Acetate <=> Diphosphate + Acetyl adenylate (R00316, EC 6.2.1.1). Catalysed by acetyl-CoA synthetase: acs (IT893_00305), IT893_18040.
  Acetyl adenylate <=> Acetyl-CoA. Acetyl adenylate + CoA <=> AMP + Acetyl-CoA (R00236, EC 6.2.1.1). Catalysed by acetyl-CoA synthetase: acs, IT893_18040.
  Acetyl-CoA => Acetoacetyl-CoA. 2 Acetyl-CoA <=> CoA + Acetoacetyl-CoA (R00238, EC 2.3.1.9). Catalysed by acetyl-CoA C-acetyltransferase: IT893_02230, IT893_15655, IT893_17760.
  Acetyl-CoA => (S)-Malate. (S)-Malate + CoA <=> Acetyl-CoA + H2O + Glyoxylate (R00472, EC 2.3.3.9). Catalysed by malate synthase: IT893_01050.
  Pyruvate => Oxaloacetate. ATP + Pyruvate + HCO3- <=> ADP + Orthophosphate + Oxaloacetate (R00344, EC 6.4.1.1). Catalysed by pyruvate carboxylase: IT893_16890.
  Pyruvate => Acetate. Pyruvate + Ubiquinone + H2O <=> Acetate + Ubiquinol + CO2 (R03145, EC 1.2.5.1). Catalysed by pyruvate dehydrogenase (quinone): IT893_06240.
  Acetyl-CoA => Malonyl-CoA. ATP + Acetyl-CoA + HCO3- <=> ADP + Orthophosphate + Malonyl-CoA (R00742, EC 6.4.1.2). Catalysed by acetyl-CoA carboxylase, biotin carboxylase subunit: accC (IT893_06360); acetyl-CoA carboxylase carboxyl transferase subunit alpha: IT893_02765; acetyl-CoA carboxylase carboxyl transferase subunit beta: IT893_18710; acetyl-CoA carboxylase biotin carboxyl carrier protein: IT893_06365.
  Acetyl-CoA => alpha-Isopropylmalate. alpha-Isopropylmalate + CoA <=> Acetyl-CoA + 3-Methyl-2-oxobutanoic acid + H2O (R01213, EC 2.3.3.13). Catalysed by 2-isopropylmalate synthase: IT893_03550, IT893_12805.
  (R)-Lactate => Pyruvate. (R)-Lactate + 2 Ferricytochrome c <=> Pyruvate + 2 Ferrocytochrome c + 2 H+ (R00197, EC 1.1.2.4). Catalysed by D-lactate dehydrogenase (cytochrome): IT893_14375.
  Oxaloacetate <=> Phosphoenolpyruvate. ATP + Oxaloacetate <=> ADP + Phosphoenolpyruvate + CO2 (R00341, EC 4.1.1.49). Catalysed by phosphoenolpyruvate carboxykinase (ATP): IT893_00600.
  Phosphoenolpyruvate => Pyruvate. Nucleoside triphosphate + Pyruvate <=> NDP + Phosphoenolpyruvate (R02320, EC 2.7.1.40). Catalysed by pyruvate kinase: pyk.
  (S)-Malate <=> Fumarate. (S)-Malate <=> Fumarate + H2O (R01082, EC 4.2.1.2). Catalysed by fumarate hydratase, class I: IT893_12930; fumarate hydratase, class II: fumC (IT893_03310).
  (S)-Lactate => Pyruvate. (S)-Lactate + 2 Ferricytochrome c <=> Pyruvate + 2 Ferrocytochrome c + 2 H+ (R00196, EC 1.1.2.3). Catalysed by L-lactate dehydrogenase (cytochrome): IT893_10455.
  (S)-Lactate <=> Pyruvate. (S)-Lactate + NAD+ <=> Pyruvate + NADH + H+ (R00703, EC 1.1.1.27). Catalysed by L-lactate dehydrogenase: IT893_00875.
  Acetaldehyde <=> Acetate. Acetaldehyde + NAD+ + H2O <=> Acetate + NADH + H+ (R00710, EC 1.2.1.3). Catalysed by aldehyde dehydrogenase (NAD+): IT893_04080, IT893_08245, IT893_16405.
  Ethanol <=> Acetaldehyde. Ethanol + NAD+ <=> Acetaldehyde + NADH + H+ (R00754, EC 1.1.1.1). Catalysed by alcohol dehydrogenase: IT893_15425; S-(hydroxymethyl)glutathione dehydrogenase / alcohol dehydrogenase: IT893_17455; alcohol dehydrogenase, propanol-preferring: adhP (IT893_06450).
  (R)-S-Lactoylglutathione => (R)-Lactate. (R)-S-Lactoylglutathione + H2O <=> Glutathione + (R)-Lactate (R01736, EC 3.1.2.6). Catalysed by hydroxyacylglutathione hydrolase: gloB (IT893_15620).
  (R)-Lactaldehyde <=> Methylglyoxal. (R)-Lactaldehyde + NAD+ <=> Methylglyoxal + NADH + H+ (R02527, EC 1.1.1.79). Catalysed by glyoxylate/hydroxypyruvate reductase: IT893_00065, IT893_19410.
  (R)-S-Lactoylglutathione <=> Methylglyoxal. (R)-S-Lactoylglutathione <=> Glutathione + Methylglyoxal (R02530, EC 4.4.1.5). Catalysed by lactoylglutathione lyase: IT893_07955.

Modules complete in this genome:
  Pyruvate oxidation, pyruvate => acetyl-CoA (M00307)
  CAM (Crassulacean acid metabolism), light (M00169)
